Nicotinate and nicotinamide metabolism in Pantoea ananatis LMG 5342
Subsystem of Path2Models BMID000000140822, a genome-scale metabolic model of Pantoea ananatis LMG 5342. It holds 28 reactions and 35 genes.
The model assigns no subsystems; reactions are grouped by the KEGG pathway of their KEGG reaction, so a group may be only a fragment of its pathway. Arrows are two-way because the pipeline did not curate directions.

1. L-aspartate:oxygen oxidoreductase (MNXR55085_i), EC 1.4.3.16
   H(+) + hydrogen peroxide + Iminoaspartate <=> dioxygen + L-aspartate(1-)  (intracellular)
   Genes: PANA5342_1143 or MetaCyc_GJWO_1174_MONOMER
   KEGG R00481

2. L-aspartate:NADP+ oxidoreductase (deaminating) (MNXR60407_i), EC 1.4.1.21
   H(+) + H(+) + Iminoaspartate + NADPH <=> L-aspartate(1-) + NADP(+)  (intracellular)
   Genes: PANA5342_1143
   KEGG R07407

3. L-aspartate:NAD+ oxidoreductase (deaminating) (MNXR55081_i), EC 1.4.1.21
   H(+) + H(+) + NADH(2-) + Iminoaspartate <=> L-aspartate(1-) + NAD(+)  (intracellular)
   Genes: PANA5342_1143
   KEGG R07410

4. deamido-NAD+:ammonia ligase (AMP-forming) (MNXR3769_i), EC 6.3.1.5, 6.3.5.1
   H(+) + diphosphate(3-) + AMP + NAD(+) <=> NH4(+) + ATP + deamido-NAD(2-)  (intracellular)
   Genes: PANA5342_2531 or MetaCyc_GJWO_2573_MONOMER
   KEGG R00189

5. Deamino-NAD+ nucleotidohydrolase (MNXR1659_i), EC 3.6.1.22, 3.6.1.9
   H2O + deamido-NAD(2-) <=> 2 H(+) + AMP + nicotinate beta-D-ribonucleotide  (intracellular)
   Genes: PANA5342_4204
   KEGG R03004

6. Nicotinate-nucleotide:pyrophosphate phosphoribosyltransferase (carboxylating) (MNXR55770_i), EC 2.4.2.19
   2 H(+) + 5-phosphoribosyl diphosphate + quinolinate(2-) <=> diphosphate(3-) + CO(2) + nicotinate beta-D-ribonucleotide  (intracellular)
   Genes: PANA5342_3575 or MetaCyc_GJWO_3635_MONOMER
   KEGG R03348

7. Nicotinate D-ribonucleotide phosphohydrolase (MNXR3870_i), EC 3.1.3.5
   nicotinate beta-D-ribonucleotide + H2O <=> beta-D-ribosylnicotinate + phosphate  (intracellular)
   Genes: PANA5342_0989 or PANA5342_1417 or PANA5342_3261 or PANA5342_3700
   KEGG R03346

8. Nicotinate D-ribonucleoside:orthophosphate ribosyltransferase (MNXR3856_i), EC 2.4.2.1
   H(+) + nicotinate + alpha-D-ribose 1-phosphate(2-) <=> beta-D-ribosylnicotinate + phosphate  (intracellular)
   Genes: PANA5342_0768
   KEGG R02295

9. ATP:nicotinamide-nucleotide adenylyltransferase (MNXR3836_i), EC 2.7.7.1, 2.7.7.18
   H(+) + nicotinate beta-D-ribonucleotide + ATP <=> diphosphate(3-) + deamido-NAD(2-)  (intracellular)
   Genes: PANA5342_3162 or MetaCyc_GJWO_3217_MONOMER
   KEGG R03005

10. Deamido-NAD+:L-glutamine amido-ligase (AMP-forming) (MNXR33034_i), EC 6.3.1.5, 6.3.5.1
   H2O + ATP + deamido-NAD(2-) + L-glutamine zwitterion <=> H(+) + diphosphate(3-) + AMP + NAD(+) + L-glutamate  (intracellular)
   Genes: PANA5342_2531 or MetaCyc_GJWO_2573_MONOMER
   KEGG R00257

11. NAD+ phosphohydrolase (MNXR3745_i), EC 3.6.1.22, 3.6.1.9, 6.5.1.2
   H2O + NAD(+) <=> 2 H(+) + AMP + beta-nicotinamide D-ribonucleotide  (intracellular)
   Genes: PANA5342_4204 or MetaCyc_GJWO_4237_MONOMER or MetaCyc_GJWO_4274_MONOMER
   KEGG R00103

12. ATP:nicotinamide-nucleotide adenylyltransferase (MNXR3827_i), EC 2.7.7.1, 2.7.7.18
   H(+) + ATP + beta-nicotinamide D-ribonucleotide <=> diphosphate(3-) + NAD(+)  (intracellular)
   Genes: PANA5342_3162
   KEGG R00137

13. ATP:NAD+ 2'-phosphotransferase (MNXR3759_i), EC 2.7.1.23
   H(+) + NADP(+) + ADP <=> ATP + NAD(+)  (intracellular)
   Genes: PANA5342_1136 or PANA5342_0199 or PANA5342_2180 or PANA5342_2181 or MetaCyc_GJWO_1167_MONOMER
   KEGG R00104

14. NADPH:NAD+ oxidoreductase (MNXR3771_i), EC 1.6.1.1, 1.6.1.2
   NADPH + NAD(+) <=> NADH(2-) + NADP(+)  (intracellular)
   Genes: PANA5342_0199 or PANA5342_2180 or PANA5342_2181 or PANA5342_1136 or MetaCyc_GJWO_2222_MONOMER or MetaCyc_GJWO_2223_MONOMER or MetaCyc_GJWO_203_MONOMER
   KEGG R00112

15. 6-hydroxy-3-succinoylpyridine hydrolase (MNXR61159_i), EC 1.14.13.163, 3.7.1.-
   2 H(+) + 2 NADH(2-) + dioxygen + 4-(6-hydroxypyridin-3-yl)-4-oxobutanoate <=> 4-oxobutanoate + H2O + 2 NAD(+) + pyridine-2,5-diol  (intracellular)
   KEGG R09472

16. 2,5-dihydroxypyridine:oxygen 5,6-oxidoreductase (MNXR4551_i), EC 1.13.11.9
   H(+) + N-formylmaleamate <=> dioxygen + pyridine-2,5-diol  (intracellular)
   KEGG R09125

17. NADP+ 2'-phosphohydrolase (MNXR3767_i), EC 3.1.3.-
   H2O + NADP(+) <=> NAD(+) + phosphate  (intracellular)
   Genes: MetaCyc_GJWO_626_MONOMER
   KEGG R00118

18. NAD nucleosidase, mitochondrial (MNXR3760_i), EC 3.2.2.5, 3.2.2.6, 3.5.1.-
   H2O + NAD(+) <=> H(+) + nicotinamide + ADP-D-ribose  (intracellular)
   KEGG R00102

19. Nicotinamide amidohydrolase (MNXR3835_i), EC 3.5.1.19
   H2O + nicotinamide <=> NH4(+) + nicotinate  (intracellular)
   Genes: PANA5342_2064 or MetaCyc_GJWO_2104_MONOMER or MetaCyc_GJWO_2676_MONOMER
   KEGG R01268

20. Nicotinate D-ribonucleotide:diphosphate phosphoribosyltransferase (MNXR55749_i), EC 2.4.2.11
   H(+) + nicotinate + 5-phosphoribosyl diphosphate <=> diphosphate(3-) + nicotinate beta-D-ribonucleotide  (intracellular)
   Genes: PANA5342_2906 or MetaCyc_GJWO_2951_MONOMER
   KEGG R01724

21. Nicotinamide-D-ribonucleotide amidohydrolase (MNXR3828_i), EC 3.5.1.42
   H2O + beta-nicotinamide D-ribonucleotide <=> NH4(+) + nicotinate beta-D-ribonucleotide  (intracellular)
   Genes: MetaCyc_GJWO_1023_MONOMER
   KEGG R02322

22. maleamate amidohydrolase (MNXR3386_i), EC 3.5.1.107
   H2O + maleamate <=> maleate(2-) + NH4(+)  (intracellular)
   KEGG R03540

23. Maleate cis-trans-isomerase (MNXR3385_i), EC 5.2.1.1
   fumarate(2-) <=> maleate(2-)  (intracellular)
   KEGG R01087

24. N-Ribosylnicotinamide:orthophosphate ribosyltransferase (MNXR4360_i), EC 2.4.2.1
   H(+) + nicotinamide + alpha-D-ribose 1-phosphate(2-) <=> beta-nicotinamide D-riboside + phosphate  (intracellular)
   Genes: PANA5342_0768
   KEGG R02294

25. Nicotinamide ribonucleotide phosphohydrolase (MNXR15016_i), EC 3.1.3.5
   H2O + beta-nicotinamide D-ribonucleotide <=> beta-nicotinamide D-riboside + phosphate  (intracellular)
   Genes: PANA5342_0989 or PANA5342_1417 or PANA5342_3261 or PANA5342_3700 or MetaCyc_GJWO_626_MONOMER or MetaCyc_GJWO_1454_MONOMER or MetaCyc_GJWO_3760_MONOMER
   KEGG R02323

26. Nicotinamide D-ribonucleotide phosphoribohydrolase (MNXR55768_i), EC 3.2.2.14
   H2O + beta-nicotinamide D-ribonucleotide <=> H(+) + nicotinamide + D-ribose 5-phosphate  (intracellular)
   KEGG R01270

27. glycerone phosphate:iminosuccinate alkyltransferase (cyclizing) (MNXR55871_i), EC 2.5.1.72
   Iminoaspartate + glycerone phosphate <=> 2 H2O + quinolinate(2-) + phosphate  (intracellular)
   Genes: PANA5342_3095 or MetaCyc_GJWO_3140_MONOMER
   KEGG R04292

28. N-formylmaleamic acid amidohydrolase (MNXR3811_i), EC 3.5.1.106
   H2O + N-formylmaleamate <=> H(+) + formate + maleamate  (intracellular)
   KEGG R09126